Path2Models BMID000000141868: Citrate cycle (TCA cycle)
Organism: Microlunatus phosphovorus (strain ATCC 700054 / DSM 10555 / JCM 9379 / NBRC 101784 / NCIMB 13414 / VKM Ac-1990 / NM-1)
24 reactions and 39 genes.
The model assigns no subsystems; reactions are grouped by the KEGG pathway of their KEGG reaction, so a group may be only a fragment of its pathway. Arrows are two-way because the pipeline did not curate directions.

- H(+) + oxalatosuccinate(3-) <=> CO(2) + 2-oxoglutarate in the intracellular. oxalosuccinate carboxy-lyase (2-oxoglutarate-forming) (EC 1.1.1.41, 1.1.1.42, 4.1.1.-), encoded by MLP_12720 or MetaCyc_GHBY_1284_MONOMER.
- 2 H(+) + CO(2) + 2 reduced ferredoxin + succinyl-CoA(5-) <=> CoA + 2 oxidized ferredoxin + 2-oxoglutarate in the intracellular. 2-oxoglutarate:ferredoxin oxidoreductase (decarboxylating) (EC 1.2.7.3), encoded by MLP_08240 or MLP_08250 or MLP_13280 or MLP_25400 or MLP_30780 or MLP_42220 or MLP_42230.
- 2 H(+) + 2-oxoglutarate + Thiamine diphosphate <=> CO(2) + 3-Carboxy-1-hydroxypropyl-ThPP in the intracellular. R00621 (EC 1.2.4.2), encoded by MLP_30780 or MLP_08240 or MLP_08250 or MLP_13280 or MLP_25400 or MLP_42220 or MLP_42230.
- [Dihydrolipoyllysine-residue succinyltransferase] S-succinyldihydrolipoyllysine + Thiamine diphosphate <=> 3-Carboxy-1-hydroxypropyl-ThPP + Enzyme N6-(lipoyl)lysine in the intracellular. R03316 (EC 1.2.4.2), encoded by MLP_30780 or MLP_08240 or MLP_08250 or MLP_13280 or MLP_25400 or MLP_42220 or MLP_42230.
- H(+) + [Dihydrolipoyllysine-residue acetyltransferase] S-acetyldihydrolipoyllysine + Thiamine diphosphate <=> 2-Hydroxyethyl-ThPP + Enzyme N6-(lipoyl)lysine in the intracellular. R03270 (EC 1.2.4.1), encoded by MLP_04340 or MLP_04350 or MLP_32660 or MLP_04360 or MLP_13280 or MLP_25400 or MLP_42220.
- H(+) + H(+) + pyruvate + Thiamine diphosphate <=> CO(2) + 2-Hydroxyethyl-ThPP in the intracellular. pyruvate:thiamin diphosphate acetaldehydetransferase (decarboxylating) (EC 1.2.4.1, 2.2.1.6, 4.1.1.1), encoded by MLP_04340 or MLP_04350 or MLP_32660 or MLP_18010 or MLP_18020 or MLP_29190 or MLP_52890 or MLP_04360 or MLP_13280 or MLP_25400 or MLP_42220 or MetaCyc_GHBY_3287_MONOMER.
- H(+) + CO(2) + reduced ferredoxin + acetyl-CoA(4-) <=> CoA + oxidized ferredoxin + pyruvate in the intracellular. pyruvate:ferredoxin 2-oxidoreductase (CoA-acetylating) (EC 1.2.7.-, 1.2.7.1), encoded by MLP_04340 or MLP_04350 or MLP_04360 or MLP_13280 or MLP_25400 or MLP_32660 or MLP_33410 or MLP_42220.
- pyruvate + ATP + bicarbonate <=> H(+) + oxaloacetate + ADP + phosphate in the intracellular. Pyruvate:carbon-dioxide ligase (ADP-forming) (EC 6.4.1.1), encoded by MLP_46180 or MetaCyc_GHBY_4648_MONOMER.
- H2O + acetyl-CoA(4-) + oxaloacetate <=> H(+) + CoA + citrate in the intracellular. acetyl-CoA:oxaloacetate C-acetyltransferase (thioester-hydrolysing) (EC 2.3.3.1, 2.3.3.3, 4.1.3.7), encoded by MLP_11950 or MLP_20350 or MLP_29200 or MLP_52180 or MLP_10110 or MetaCyc_GHBY_1206_MONOMER.
- H2O + cis-aconitate(3-) <=> citrate in the intracellular. citrate hydro-lyase (cis-aconitate-forming) (EC 4.2.1.3, 4.2.1.4), encoded by MLP_22650 or MetaCyc_GHBY_2283_MONOMER.
- CoA + citrate + ATP <=> acetyl-CoA(4-) + oxaloacetate + ADP + phosphate in the intracellular. acetyl-CoA:oxaloacetate C-acetyltransferase [(pro-S)-carboxymethyl-forming, ADP-phosphorylating] (EC 2.3.3.8, 4.1.3.6), encoded by MLP_11950 or MLP_20350 or MLP_29200 or MLP_52180 or MLP_10110.
- dihydrolipoylprotein + acetyl-CoA(4-) <=> CoA + [Dihydrolipoyllysine-residue acetyltransferase] S-acetyldihydrolipoyllysine in the intracellular. acetyl-CoA:enzyme N6-(dihydrolipoyl)lysine S-acetyltransferase (EC 2.3.1.12), encoded by MLP_04360 or MLP_04340 or MLP_04350 or MLP_13280 or MLP_25400 or MLP_32660 or MLP_42220.
- H(+) + NADH(2-) + oxaloacetate <=> NAD(+) + (S)-malate in the intracellular. (S)-malate:NAD+ oxidoreductase (EC 1.1.1.299, 1.1.1.37, 1.1.1.38), encoded by MLP_12700 or MetaCyc_GHBY_1282_MONOMER.
- H2O + fumarate(2-) <=> (S)-malate in the intracellular. (S)-malate hydro-lyase (fumarate-forming) (EC 4.2.1.2), encoded by MLP_43720 or MetaCyc_GHBY_4400_MONOMER.
- H(+) + NADH(2-) + Enzyme N6-(lipoyl)lysine <=> dihydrolipoylprotein + NAD(+) in the intracellular. enzyme N6-(dihydrolipoyl)lysine:NAD+ oxidoreductase (EC 1.8.1.4), encoded by MLP_13280 or MLP_25400 or MLP_42220 or MLP_08240 or MLP_08250 or MLP_30780 or MLP_42230 or MLP_13240 or MLP_04340 or MLP_04350 or MLP_04360 or MLP_32660.
- dihydrolipoylprotein + succinyl-CoA(5-) <=> CoA + [Dihydrolipoyllysine-residue succinyltransferase] S-succinyldihydrolipoyllysine in the intracellular. succinyl-CoA:enzyme N6-(dihydrolipoyl)lysine S-succinyltransferase (EC 2.3.1.61), encoded by MLP_42230 or MLP_08240 or MLP_08250 or MLP_13280 or MLP_25400 or MLP_30780 or MLP_42220.
- NAD(+) + isocitrate(3-) <=> NADH(2-) + CO(2) + 2-oxoglutarate in the intracellular. Isocitrate:NAD+ oxidoreductase (decarboxylating) (EC 1.1.1.286, 1.1.1.41), encoded by MLP_12720.
- CO(2) + ADP + phosphoenolpyruvate <=> ATP + oxaloacetate in the intracellular. ATP:oxaloacetate carboxy-lyase (transphosphorylating;phosphoenolpyruvate-forming) (EC 4.1.1.49), no gene assigned.
- H(+) + oxalatosuccinate(3-) + NADPH <=> NADP(+) + isocitrate(3-) in the intracellular. Isocitrate:NADP+ oxidoreductase (EC 1.1.1.42), encoded by MLP_12720.
- H2O + cis-aconitate(3-) <=> isocitrate(3-) in the intracellular. isocitrate hydro-lyase (cis-aconitate-forming) (EC 4.2.1.3), encoded by MLP_22650.
- ADP + phosphate + succinyl-CoA(5-) <=> CoA + succinate(2-) + ATP in the intracellular. Succinate:CoA ligase (ADP-forming) (EC 6.2.1.4, 6.2.1.5), encoded by MLP_12510 or MLP_12520.
- H(+) + CoA + succinate(2-) + GTP <=> GDP(2-) + phosphate + succinyl-CoA(5-) in the intracellular. Succinate:CoA ligase (GDP-forming) (EC 6.2.1.4), encoded by MLP_12510 or MLP_12520.
- H(+) + phosphate + IDP + succinyl-CoA(5-) <=> CoA + succinate(2-) + ITP(3-) in the intracellular. Succinate:CoA ligase (IDP-forming) (EC 6.2.1.4), encoded by MLP_12510 or MLP_12520.
- succinate(2-) + Ubiquinone <=> Ubiquinol + fumarate(2-) in the intracellular. Succinate:ubiquinone oxidoreductase (EC 1.3.5.1), encoded by MLP_16550 or MLP_16560 or MLP_16570.